One subsystem of EMBL GEMs Enterococcus cecorum SA3, a genome-scale metabolic model of Enterococcus cecorum SA3: 3 reactions and 1 gene.
The model file names no subsystems; reactions are grouped by the subsystem or pathway that their identifiers have in BiGG, VMH, KEGG or MetaCyc, so a group may be only a fragment of its pathway.

- ATP + Butyrate (n-C4:0) => ADP + Butanoyl phosphate in the cytosol. Butyrate kinase (EC 2.7.2.7), no gene assigned.
- Butanoyl-CoA + Phosphate <=> Coenzyme A + Butanoyl phosphate in the cytosol. Phosphate butyryltransferase (EC 2.3.1.19), encoded by pta [WP_016251750_1].
- CO2 + H2O <=> H+ + Bicarbonate in the cytosol. HCO3 equilibration reaction (EC 4.2.1.1), spontaneous (no gene).

Subsystem: Butanoate metabolism